# Pentose phosphate pathway - Bibersteinia trehalosi USDA-ARS-USMARC-190
KEGG pathway btra00030
Organism: Bibersteinia trehalosi USDA-ARS-USMARC-190 (Prokaryotes > Bacteria > other Gammaproteobacteria > Bibersteinia)
Projected from a reference pathway through KEGG orthologs, so not all of it need apply to this organism.
Class: Metabolism > Carbohydrate metabolism

## Pentose phosphate pathway (Pentose phosphate cycle) (module M00004, complete in this genome)
1) beta-D-Glucose 6-phosphate => D-Glucono-1,5-lactone 6-phosphate. beta-D-Glucose 6-phosphate + NADP+ <=> D-Glucono-1,5-lactone 6-phosphate + NADPH + H+ (R02736, EC 1.1.1.363, 1.1.1.49). Catalysed by glucose-6-phosphate 1-dehydrogenase: F544_6300. Alternatively: beta-D-Glucose 6-phosphate + NAD+ <=> D-Glucono-1,5-lactone 6-phosphate + NADH + H+ (R10907, EC 1.1.1.363). Catalysed by glucose-6-phosphate 1-dehydrogenase: F544_6300.
2) D-Glucono-1,5-lactone 6-phosphate => 6-Phospho-D-gluconate. D-Glucono-1,5-lactone 6-phosphate + H2O <=> 6-Phospho-D-gluconate (R02035, EC 3.1.1.31). Catalysed by 6-phosphogluconolactonase: F544_6290.
3) 6-Phospho-D-gluconate => D-Ribulose 5-phosphate. 6-Phospho-D-gluconate + NADP+ <=> D-Ribulose 5-phosphate + CO2 + NADPH + H+ (R01528, EC 1.1.1.44). Catalysed by 6-phosphogluconate dehydrogenase: F544_6270. Alternatively: 6-Phospho-D-gluconate + NAD+ <=> D-Ribulose 5-phosphate + CO2 + NADH + H+ (R10221, EC 1.1.1.343). Catalysed by 6-phosphogluconate dehydrogenase: F544_6270.
4) D-Ribulose 5-phosphate <=> D-Xylulose 5-phosphate (R01529, EC 5.1.3.1). Catalysed by ribulose-phosphate 3-epimerase: F544_17370.
5) From the product of step 3: D-Ribulose 5-phosphate <=> D-Ribose 5-phosphate. D-Ribose 5-phosphate <=> D-Ribulose 5-phosphate (R01056, EC 5.3.1.6). Catalysed by ribose 5-phosphate isomerase A: F544_4230.
6) D-Ribose 5-phosphate + D-Xylulose 5-phosphate <=> Sedoheptulose 7-phosphate + D-Glyceraldehyde 3-phosphate. Sedoheptulose 7-phosphate + D-Glyceraldehyde 3-phosphate <=> D-Ribose 5-phosphate + D-Xylulose 5-phosphate (R01641, EC 2.2.1.1). Catalysed by transketolase: F544_15470.
7) Sedoheptulose 7-phosphate + D-Glyceraldehyde 3-phosphate <=> D-Erythrose 4-phosphate + D-Fructose 6-phosphate (R08575, EC 2.2.1.2). Catalysed by transaldolase: F544_4160.
8) D-Erythrose 4-phosphate + D-Xylulose 5-phosphate <=> D-Fructose 6-phosphate + D-Glyceraldehyde 3-phosphate. D-Fructose 6-phosphate + D-Glyceraldehyde 3-phosphate <=> D-Erythrose 4-phosphate + D-Xylulose 5-phosphate (R01067, EC 2.2.1.1). Catalysed by transketolase: F544_15470.
9) D-Fructose 6-phosphate <=> alpha-D-Glucose 6-phosphate. alpha-D-Glucose 6-phosphate <=> D-Fructose 6-phosphate (R13199, EC 5.3.1.9). Catalysed by glucose-6-phosphate isomerase: F544_17720.
10) alpha-D-Glucose 6-phosphate <=> beta-D-Glucose 6-phosphate (R02739, EC 5.3.1.9). Catalysed by glucose-6-phosphate isomerase: F544_17720.

## Formaldehyde assimilation, ribulose monophosphate pathway (module M00345, partly present)
1) D-Ribulose 5-phosphate + Formaldehyde <=> D-arabino-Hex-3-ulose 6-phosphate. Reaction R05338. No gene is listed for this step.
2) D-arabino-Hex-3-ulose 6-phosphate <=> D-Fructose 6-phosphate. Reaction R05339. No gene is listed for this step.
3) D-Fructose 6-phosphate => D-Fructose 1,6-bisphosphate. ATP + D-Fructose 6-phosphate <=> ADP + D-Fructose 1,6-bisphosphate (R00756, EC 2.7.1.11). Catalysed by 6-phosphofructokinase 1: F544_8400.
4) D-Fructose 1,6-bisphosphate <=> D-Glyceraldehyde 3-phosphate. D-Fructose 1,6-bisphosphate <=> Glycerone phosphate + D-Glyceraldehyde 3-phosphate (R01068, EC 4.1.2.13). Catalysed by fructose-bisphosphate aldolase, class II: F544_7980.

## Further reactions
  D-Ribose 5-phosphate <=> 5-Phospho-alpha-D-ribose 1-diphosphate. ATP + D-Ribose 5-phosphate <=> AMP + 5-Phospho-alpha-D-ribose 1-diphosphate (R01049, EC 2.7.6.1). Catalysed by ribose-phosphate pyrophosphokinase: F544_10330.
  D-Fructose 1,6-bisphosphate => D-Fructose 6-phosphate. D-Fructose 1,6-bisphosphate + H2O <=> D-Fructose 6-phosphate + Orthophosphate (R00762, EC 3.1.3.11). Catalysed by fructose-1,6-bisphosphatase II: F544_12620; fructose-1,6-bisphosphatase I: F544_5460.
  alpha-D-Glucose 6-phosphate <=> beta-D-Fructose 6-phosphate (R02740, EC 5.3.1.9). Catalysed by glucose-6-phosphate isomerase: F544_17720.
  D-Gluconic acid => 6-Phospho-D-gluconate. ATP + D-Gluconic acid <=> ADP + 6-Phospho-D-gluconate (R01737, EC 2.7.1.12). Catalysed by gluconokinase: F544_1330.
  D-Ribose <=> D-Ribose 5-phosphate. ATP + D-Ribose <=> ADP + D-Ribose 5-phosphate (R01051, EC 2.7.1.15). Catalysed by ribokinase: F544_630.
  2-Deoxy-D-ribose 5-phosphate <=> D-Glyceraldehyde 3-phosphate. 2-Deoxy-D-ribose 5-phosphate <=> D-Glyceraldehyde 3-phosphate + Acetaldehyde (R01066, EC 4.1.2.4). Catalysed by deoxyribose-phosphate aldolase: F544_18850.
  Deoxyribose <=> 2-Deoxy-D-ribose 5-phosphate. 2-Deoxy-D-ribose 5-phosphate + ADP <=> Deoxyribose + ATP (R02750, EC 2.7.1.15). Catalysed by ribokinase: F544_630.

## Modules complete in this genome
  Pentose phosphate pathway (Pentose phosphate cycle) (M00004)
  PRPP biosynthesis, ribose-5P => PRPP (M00005)
  Pentose phosphate pathway, oxidative phase, glucose-6P => ribulose-5P (M00006)
  Pentose phosphate pathway, non-oxidative phase, fructose-6P => ribose-5P (M00007)
